One subsystem of Lactobacillus reuteri strain 480_44 (Tjmoutinho/Lactobacillus), a genome-scale metabolic model of Limosilactobacillus reuteri: 10 reactions and 6 genes.
The model file names no subsystems; reactions are grouped by the subsystem or pathway that their identifiers have in BiGG, VMH, KEGG or MetaCyc, so a group may be only a fragment of its pathway.

reaction | equation | compartment | EC | gene rule | PMID
2-amino-4-hydroxy-6-(D-erythro-1,2,3-trihydroxypropyl)-7,8-dihydropteridine glycolaldehyde-lyase | Dihydroneopterin <=> Glycolaldehyde + 6-hydroxymethyl dihydropterin | cytosol | 4.1.2.25 | 1598_._259_._peg_._1075 | -
ATP:2-amino-4-hydroxy-6-hydroxymethyl-7,8-dihydropteridine 6'-pyrophosphotransferase | ATP + 6-hydroxymethyl dihydropterin <=> AMP + H+ + 2-Amino-4-hydroxy-6-hydroxymethyl-7-8-dihydropteridinediphosphate | cytosol | 2.7.6.3 | 1598_._259_._peg_._1074 | -
2-amino-4-hydroxy-6-hydroxymethyl-7,8-dihydropteridine-diphosphate:4-aminobenzoate 2-amino-4-hydroxydihydropteridine-6-methenyltransferase | ABEE + 2-Amino-4-hydroxy-6-hydroxymethyl-7-8-dihydropteridinediphosphate => PPi + H+ + Dihydropteroate | cytosol | 2.5.1.15 | 1598_._259_._peg_._1070 | -
2-amino-4-hydroxy-6-hydroxymethyl-7,8-dihydropteridine:4-aminobenzoate 2-amino-4-hydroxydihydropteridine-6-methenyltransferase | ABEE + 6-hydroxymethyl dihydropterin <=> H2O + Dihydropteroate | cytosol | 2.5.1.15 | 1598_._259_._peg_._1070 | -
7,8-dihydropteroate:L-glutamate ligase (ADP-forming) | ATP + L-Glutamate + Dihydropteroate => ADP + Phosphate + H+ + Dihydrofolate | cytosol | 6.3.2.12, 6.3.2.17 | (1598_._259_._peg_._1072 or 1598_._259_._peg_._155) and (1598_._259_._peg_._1072 or 1598_._259_._peg_._155) | -
GTP 8,9-hydrolase | H2O + GTP => Formamidopyrimidine nucleoside triphosphate | cytosol | 3.5.4.16 | 1598_._259_._peg_._1073 | -
formamidopyrimidine nucleoside triphosphate amidohydrolase | H2O + Formamidopyrimidine nucleoside triphosphate <=> Formate + H+ + 2,5-Diaminopyrimidine nucleoside triphosphate | cytosol | 3.5.4.16 | 1598_._259_._peg_._1073 | -
2,5-Diaminopyrimidine nucleoside triphosphate mutase | 2,5-Diaminopyrimidine nucleoside triphosphate <=> 2,5-Diamino-6-(5'-triphosphoryl-3',4'-trihydroxy-2'-oxopentyl)- amino-4-oxopyrimidine | cytosol | 3.5.4.16 | 1598_._259_._peg_._1073 | -
2-Amino-4-hydroxy-6-(erythro-1,2,3-trihydroxypropyl) dihydropteridine triphosphate hydrolase | 2,5-Diamino-6-(5'-triphosphoryl-3',4'-trihydroxy-2'-oxopentyl)- amino-4-oxopyrimidine => H2O + 7,8-Dihydroneopterin 3'-triphosphate | cytosol | 3.5.4.16 | 1598_._259_._peg_._1073 | -
Tetrahydrofolate:L-glutamate gamma-ligase (ADP-forming) | ATP + L-Glutamate + Tetrahydrofolate => ADP + Phosphate + H+ + THF-L-glutamate | cytosol | 6.3.2.17 | (1598_._259_._peg_._1072 or 1598_._259_._peg_._155) and (1598_._259_._peg_._1072 or 1598_._259_._peg_._155) | -

Genes: 1598_._259_._peg_._1070, 1598_._259_._peg_._1075, 1598_._259_._peg_._1073, 1598_._259_._peg_._1074, 1598_._259_._peg_._1072, 1598_._259_._peg_._155

Subsystem: Folate biosynthesis